updated_calvin_cycle (AzizBenA/iABA974_SoF1_GEM): Pentose phosphate pathway
Organism: an organism or community that the file does not name
14 reactions and 13 genes.
The model file names no subsystems; reactions are grouped by the subsystem or pathway that their identifiers have in BiGG, VMH, KEGG or MetaCyc, so a group may be only a fragment of its pathway.

- Sedoheptulose 1,7-bisphosphate ⇌ Dihydroxyacetone phosphate + D-Erythrose 4-phosphate in the cytosol. Sedoheptulose 1,7-bisphosphate D-glyceraldehyde-3-phosphate-lyase (EC 4.1.2.13), encoded by AAFOLC_04140. Rhea 30167, 30168; KEGG R01829; MetaNetX MNXR99461.
- Glyceraldehyde 3-phosphate + Sedoheptulose 7-phosphate ⇌ D-Erythrose 4-phosphate + D-Fructose 6-phosphate in the cytosol. Transaldolase (EC 2.2.1.2), encoded by AAFOLC_07840. Rhea 17053, 17054; KEGG R01827; MetaNetX MNXR104715.
- D-Erythrose 4-phosphate + D-Xylulose 5-phosphate ⇌ D-Fructose 6-phosphate + Glyceraldehyde 3-phosphate in the cytosol. Transketolase (EC 2.2.1.1), encoded by AAFOLC_04145 or AAFOLC_09460. Rhea 27626, 27627; KEGG R01830; MetaNetX MNXR104869.
- Alpha-D-Ribose 5-phosphate + D-Xylulose 5-phosphate ⇌ Glyceraldehyde 3-phosphate + Sedoheptulose 7-phosphate in the cytosol. Transketolase (EC 2.2.1.1), encoded by AAFOLC_04145 or AAFOLC_09460. MetaNetX MNXR104868.
- Sedoheptulose 1,7-bisphosphate + H2O ⇌ Sedoheptulose 7-phosphate + Phosphate in the cytosol. Sedoheptulose-bisphosphatase (EC 3.1.3.37), encoded by AAFOLC_14085. KEGG R01845; MetaNetX MNXR104279.
- D-Glucose 6-phosphate + NADP+ ⇌ 6-phospho-D-glucono-1,5-lactone + H+ + NADPH in the cytosol. Glucose 6-phosphate dehydrogenase (EC 1.1.1.363, 1.1.1.49), encoded by AAFOLC_09180. Rhea 15841, 15842; KEGG R00835; MetaNetX MNXR99907.
- 6-phospho-D-glucono-1,5-lactone + H2O → 6-Phospho-D-gluconate + H+ in the cytosol. 6-phosphogluconolactonase (EC 3.1.1.31), encoded by AAFOLC_09175. Rhea 12556, 12557; KEGG R02035; MetaNetX MNXR102539.
- 6-Phospho-D-gluconate → 2-Dehydro-3-deoxy-D-gluconate 6-phosphate + H2O in the cytosol. 6-phosphogluconate dehydratase (EC 4.2.1.12), encoded by AAFOLC_05155. Rhea 17277, 17278; KEGG R02036; MetaNetX MNXR97898.
- 2-Dehydro-3-deoxy-D-gluconate 6-phosphate → Glyceraldehyde 3-phosphate + Pyruvate in the cytosol. 2-dehydro-3-deoxy-phosphogluconate aldolase (EC 4.1.2.14, 4.1.2.55), encoded by AAFOLC_11015. Rhea 17089, 17090; KEGG R05605; MetaNetX MNXR97897.
- 6-Phospho-D-gluconate + NADP+ → CO2 + NADPH + D-Ribulose 5-phosphate in the cytosol. Phosphogluconate dehydrogenase (EC 1.1.1.351, 1.1.1.44), encoded by AAFOLC_22470. Rhea 10116, 10117; KEGG R01528; MetaNetX MNXR100389.
- D-Ribulose 5-phosphate ⇌ D-Xylulose 5-phosphate in the cytosol. Ribulose 5-phosphate 3-epimerase (EC 5.1.3.1), encoded by AAFOLC_04135. Rhea 13677, 13678; KEGG R01529; MetaNetX MNXR104083.
- Alpha-D-Ribose 5-phosphate ⇌ D-Ribulose 5-phosphate in the cytosol. Ribose-5-phosphate isomerase (EC 5.3.1.6), encoded by AAFOLC_09810. MetaNetX MNXR104084.
- D-Glucose 6-phosphate ⇌ Beta D glucose 6 phosphate in the cytosol. Glucose 6 phosphate isomerase (EC 5.1.3.15, 5.3.1.9), encoded by AAFOLC_09170. MetaNetX MNXR99909.
- Beta D glucose 6 phosphate + NADP+ → 6-phospho-D-glucono-1,5-lactone + H+ + NADPH in the cytosol. Beta-D-Glucose-6-phosphate NADP+ 1-oxoreductase (EC 1.1.1.363, 1.1.1.49), encoded by AAFOLC_09180. KEGG R02736; MetaNetX MNXR99903.

Genes: AAFOLC_11015, AAFOLC_05155, AAFOLC_04140, AAFOLC_09180, AAFOLC_09170, AAFOLC_22470, AAFOLC_09175, AAFOLC_04135, AAFOLC_09810, AAFOLC_07840, AAFOLC_04145, AAFOLC_09460, AAFOLC_14085